Purine catabolism in Bifidobacterium breve MCC 0305
Subsystem of AGORA2 Bifidobacterium breve MCC 0305, a genome-scale metabolic model of Bifidobacterium breve MCC 0305, version 2.01. It holds 4 reactions and 7 genes.

- 5-amino-1-(5-phospho-D-ribosyl)imidazole-4-carboxylate + H+ → 5-amino-1-(5-phospho-D-ribosyl)imidazole + CO2 in the cytosol. 5aizc decarboxylase (EC 4.1.1.21), encoded by (BBM0305_RS05325 and BBM0305_RS05320) or BBM0305_RS05325 or BBM0305_RS05320.
- Adenosine + H2O → Adenine + D-ribose in the cytosol. adenosine hydrolase (EC 3.2.2.8), encoded by BBM0305_RS02085 or BBM0305_RS04055.
- H2O + IMP → Inosine + phosphate in the cytosol. 5-Nucleotidase (IMP) (EC 3.1.3.5, 3.1.3.99), encoded by BBM0305_RS08640.
- 5-Phospho-alpha-D-ribose 1-diphosphate + Xanthine → Diphosphate + Xanthosine 5-phosphate in the cytosol. xanthine phosphoribosyltransferase (EC 2.4.2.22, 2.4.2.8), encoded by BBM0305_RS01705 or BBM0305_RS02235.